Pentose phosphate pathway in Escherichia coli (strain UTI89 / UPEC)
Subsystem of Path2Models BMID000000141092, a genome-scale metabolic model of Escherichia coli (strain UTI89 / UPEC). It holds 32 reactions and 70 genes.
The model assigns no subsystems; reactions are grouped by the KEGG pathway of their KEGG reaction, so a group may be only a fragment of its pathway. Arrows are two-way because the pipeline did not curate directions.

reaction | equation | compartment | EC | gene rule | PMID
MNXR2184_i: D-fructose-1,6-bisphosphate D-glyceraldehyde-3-phosphate-lyase (glycerone-phosphate-forming) | D-fructofuranose 1,6-bisphosphate(4-) ⇌ D-glyceraldehyde 3-phosphate + glycerone phosphate | intracellular | 4.1.2.13 | UTI89_C2371 or UTI89_C3308 or UTI89_C4203 or UTI89_C4204 or MetaCyc_GHPQ_2509_MONOMER or MetaCyc_GHPQ_3968_MONOMER or MetaCyc_GHPQ_4166_MONOMER or MetaCyc_GHPQ_2353_MONOMER or MetaCyc_GHPQ_3283_MONOMER | -
MNXR1488_i: 2-dehydro-3-deoxy-D-gluconate-6-phosphate D-glyceraldehyde-3-phosphate-lyase | pyruvate + D-glyceraldehyde 3-phosphate ⇌ 2-dehydro-3-deoxy-6-phosphonato-D-gluconate(3-) | intracellular | 4.1.2.-, 4.1.2.14 | UTI89_C2053 or MetaCyc_GHPQ_2036_MONOMER | -
MNXR1485_i: ATP:2-dehydro-3-deoxy-D-gluconate 6-phosphotransferase | H(+) + 2-dehydro-3-deoxy-6-phosphonato-D-gluconate(3-) + ADP ⇌ ATP + 2-dehydro-3-deoxy-D-gluconate | intracellular | 2.7.1.45 | UTI89_C4058 or MetaCyc_GHPQ_1953_MONOMER or MetaCyc_GHPQ_4021_MONOMER | -
MNXR1874_i: 6-Phospho-D-gluconate hydro-lyase(2-dehydro-3-deoxy-6-phospho-D-gluconate-forming) | H2O + 2-dehydro-3-deoxy-6-phosphonato-D-gluconate(3-) ⇌ 6-phosphonatooxy-D-gluconate | intracellular | 4.2.1.12 | UTI89_C2054 or MetaCyc_GHPQ_2037_MONOMER | -
MNXR2793_i: 6-phospho-D-gluconate:NADP+ 2-oxidoreductase (decarboxylating) | CO(2) + D-ribulose 5-phosphate(2-) + NADPH ⇌ 6-phosphonatooxy-D-gluconate + NADP(+) | intracellular | 1.1.1.-, 1.1.1.44 | UTI89_C2302 or MetaCyc_GHPQ_2284_MONOMER | -
MNXR4190_i: 6-Phospho-D-glucono-1,5-lactone lactonohydrolase | H2O + 6-O-phosphono-D-glucono-1,5-lactone ⇌ H(+) + 6-phosphonatooxy-D-gluconate | intracellular | 3.1.1.31 | UTI89_C0765 or MetaCyc_GHPQ_4231_MONOMER or MetaCyc_GHPQ_760_MONOMER | -
MNXR2794_i: ATP:D-Gluconate 6-phosphotransferase | H(+) + 6-phosphonatooxy-D-gluconate + ADP ⇌ ATP + D-gluconate | intracellular | 2.7.1.12 | UTI89_C3945 or UTI89_C4875 or MetaCyc_GHPQ_3908_MONOMER or MetaCyc_GHPQ_3966_MONOMER or MetaCyc_GHPQ_4828_MONOMER | -
MNXR6884_i: D-gluconate:NADP+ 2-oxidoreductase | H(+) + 2-dehydro-D-gluconate + NADPH ⇌ D-gluconate + NADP(+) | intracellular | 1.1.1.215 | UTI89_C4093 or MetaCyc_GHPQ_4055_MONOMER | -
MNXR59281_i: D-Gluconate:(acceptor) 2-oxidoreductase | H(+) + D-gluconate + FAD ⇌ H(+) + FADH2 + 2-dehydro-D-gluconate | intracellular | 1.1.99.3 | UTI89_C4093 | -
MNXR5689_i: D-Glucono-1,5-lactone lactonohydrolase | H2O + D-glucono-1,5-lactone ⇌ H(+) + D-gluconate | intracellular | 3.1.1.17 | - | -
MNXR2456_i: D-glucose-6-phosphate:NADP+ 1-oxidoreductase | H(+) + 6-O-phosphono-D-glucono-1,5-lactone + NADPH ⇌ NADP(+) + beta-D-glucose 6-phosphate(2-) | intracellular | 1.1.1.49 | UTI89_C2055 or MetaCyc_GHPQ_2038_MONOMER | -
MNXR6501_i: alpha-D-Glucose 6-phosphate ketol-isomerase | alpha-D-glucose 6-phosphate(2-) ⇌ beta-D-glucose 6-phosphate(2-) | intracellular | 5.1.3.15, 5.3.1.9 | UTI89_C4593 or UTI89_C1976 | -
MNXR1794_i: 2-deoxy-D-ribose-5-phosphate acetaldehyde-lyase (D-glyceraldehyde-3-phosphate-forming) | D-glyceraldehyde 3-phosphate + acetaldehyde ⇌ 2-deoxy-D-ribofuranose 5-phosphate(2-) | intracellular | 4.1.2.4 | UTI89_C5152 or MetaCyc_GHPQ_5103_MONOMER | -
MNXR34453_i: R02750 | H(+) + 2-deoxy-D-ribofuranose 5-phosphate(2-) + ADP ⇌ ATP + Deoxyribose | intracellular | 2.7.1.15 | UTI89_C4307 | -
MNXR4396_i: 2-deoxy-D-ribose 1-phosphate 1,5-phosphomutase | 2-deoxy-alpha-D-ribose 1-phosphate(2-) ⇌ 2-deoxy-D-ribofuranose 5-phosphate(2-) | intracellular | 5.4.2.7 | UTI89_C5154 or MetaCyc_GHPQ_5105_MONOMER | -
MNXR56324_i: Sedoheptulose-7-phosphate:D-glyceraldehyde-3-phosphate glycolaldehyde transferase | sedoheptulose 7-phosphate(2-) + D-glyceraldehyde 3-phosphate ⇌ D-xylulose 5-phosphate(2-) + D-ribose 5-phosphate | intracellular | 2.2.1.1 | UTI89_C2789 or UTI89_C3323 or UTI89_C4400 or MetaCyc_GHPQ_2770_MONOMER or MetaCyc_GHPQ_3298_MONOMER or MetaCyc_GHPQ_4359_MONOMER | -
MNXR55861_i: ATP:D-ribose-5-phosphate diphosphotransferase | H(+) + AMP + 5-phosphoribosyl diphosphate ⇌ ATP + D-ribose 5-phosphate | intracellular | 2.7.6.1 | UTI89_C1401 or MetaCyc_GHPQ_1389_MONOMER | -
MNXR55844_i: D-Ribose 1,5-phosphomutase | alpha-D-ribose 1-phosphate(2-) ⇌ D-ribose 5-phosphate | intracellular | 5.4.2.2, 5.4.2.7 | UTI89_C5154 or UTI89_C0693 or MetaCyc_GHPQ_5105_MONOMER | -
MNXR57089_i: ATP:D-ribose 5-phosphotransferase | H(+) + ADP + D-ribose 5-phosphate ⇌ ATP + beta-D-ribose | intracellular | 2.7.1.15 | UTI89_C4307 | -
MNXR55894_i: D-ribose-5-phosphate aldose-ketose-isomerase | D-ribulose 5-phosphate(2-) ⇌ D-ribose 5-phosphate | intracellular | 5.3.1.20, 5.3.1.6 | UTI89_C3300 or UTI89_C4685 or MetaCyc_GHPQ_3275_MONOMER or MetaCyc_GHPQ_4638_MONOMER | -
MNXR4653_i: D-Ribulose-5-phosphate 3-epimerase | D-xylulose 5-phosphate(2-) ⇌ D-ribulose 5-phosphate(2-) | intracellular | 5.1.3.1 | UTI89_C3884 or MetaCyc_GHPQ_3847_MONOMER | -
MNXR35646_i: D-Fructose 6-phosphate:D-glyceraldehyde-3-phosphate glycolaldehyde transferase | D-xylulose 5-phosphate(2-) + D-erythrose 4-phosphate(2-) ⇌ D-glyceraldehyde 3-phosphate + beta-D-fructofuranose 6-phosphate(2-) | intracellular | 2.2.1.1 | UTI89_C2789 or UTI89_C3323 or UTI89_C4400 or MetaCyc_GHPQ_2770_MONOMER or MetaCyc_GHPQ_3298_MONOMER or MetaCyc_GHPQ_4359_MONOMER | -
MNXR35645_i: sedoheptulose-7-phosphate:D-glyceraldehyde-3-phosphate glyceronetransferase | D-erythrose 4-phosphate(2-) + beta-D-fructofuranose 6-phosphate(2-) ⇌ sedoheptulose 7-phosphate(2-) + D-glyceraldehyde 3-phosphate | intracellular | 2.2.1.2 | UTI89_C0009 or UTI89_C2788 or MetaCyc_GHPQ_9_MONOMER or MetaCyc_GHPQ_2769_MONOMER | -
MNXR39694_i: ATP:D-fructose-6-phosphate 1-phosphotransferase | H(+) + D-fructofuranose 1,6-bisphosphate(4-) + ADP ⇌ ATP + beta-D-fructofuranose 6-phosphate(2-) | intracellular | 2.7.1.11 | UTI89_C1916 or UTI89_C4499 or UTI89_C4509 or UTI89_C4836 or MetaCyc_GHPQ_1901_MONOMER or MetaCyc_GHPQ_4456_MONOMER | -
MNXR39683_i: D-Fructose-1,6-bisphosphate 1-phosphohydrolase | H2O + D-fructofuranose 1,6-bisphosphate(4-) ⇌ beta-D-fructofuranose 6-phosphate(2-) + phosphate | intracellular | 3.1.3.11 | UTI89_C4509 or UTI89_C4836 or UTI89_C1916 or UTI89_C4499 or MetaCyc_GHPQ_4466_MONOMER or MetaCyc_GHPQ_4789_MONOMER | -
MNXR35757_i: alpha-D-Glucose 6-phosphate ketol-isomerase | beta-D-fructofuranose 6-phosphate(2-) ⇌ alpha-D-glucose 6-phosphate(2-) | intracellular | 5.3.1.9 | UTI89_C4593 or MetaCyc_GHPQ_4547_MONOMER | -
MNXR36673_i: D-arabino-hex-3-ulose-6-phosphate isomerase | beta-D-fructofuranose 6-phosphate(2-) ⇌ D-arabino-hex-3-ulose 6-phosphate(2-) | intracellular | 5.3.1.27 | UTI89_C4398 | -
MNXR39702_i: ADP:D-fructose-6-phosphate 1-phosphotransferase | H(+) + AMP + D-fructofuranose 1,6-bisphosphate(4-) ⇌ ADP + beta-D-fructofuranose 6-phosphate(2-) | intracellular | 2.7.1.146 | UTI89_C1916 or UTI89_C4499 or UTI89_C4509 or UTI89_C4836 | -
MNXR55872_i: ATP:ribose-1,5-bisphosphate phosphotransferase | 5-phosphoribosyl diphosphate + ADP ⇌ ATP + alpha-D-ribose 1,5-bisphosphate | intracellular | 2.7.4.23 | UTI89_C4689 or MetaCyc_GHPQ_4642_MONOMER | -
MNXR36337_i: D-glucose:ubiquinone oxidoreductase | D-glucono-1,5-lactone + Ubiquinol ⇌ D-glucopyranose + Ubiquinone | intracellular | 1.1.5.2 | UTI89_C0137 | -
MNXR56635_i: D-glucose:acceptor 1-oxidoreductase | AH2 + D-glucono-1,5-lactone ⇌ D-glucopyranose + an oxidized electron acceptor | intracellular | 1.1.99.10, 1.1.99.35 | UTI89_C0137 | -
MNXR2757_i: ATP:(R)-glycerate 2-phosphotransferase | H(+) + 2-phospho-D-glycerate + ADP ⇌ D-glycerate + ATP | intracellular | 2.7.1.165, 2.7.1.31 | MetaCyc_GHPQ_4981_MONOMER | -

Genes: UTI89_C2371, UTI89_C3308, UTI89_C4203, UTI89_C4204, MetaCyc_GHPQ_2509_MONOMER, MetaCyc_GHPQ_3968_MONOMER, MetaCyc_GHPQ_4166_MONOMER, MetaCyc_GHPQ_2353_MONOMER, MetaCyc_GHPQ_3283_MONOMER, UTI89_C1916, UTI89_C4499, UTI89_C4509, UTI89_C4836, MetaCyc_GHPQ_1901_MONOMER, MetaCyc_GHPQ_4456_MONOMER, MetaCyc_GHPQ_4466_MONOMER, MetaCyc_GHPQ_4789_MONOMER, UTI89_C4593, MetaCyc_GHPQ_4547_MONOMER, UTI89_C1976, UTI89_C4689, MetaCyc_GHPQ_4642_MONOMER, UTI89_C2053, MetaCyc_GHPQ_2036_MONOMER, UTI89_C4307, UTI89_C5154, MetaCyc_GHPQ_5105_MONOMER, UTI89_C5152, MetaCyc_GHPQ_5103_MONOMER, UTI89_C1401, MetaCyc_GHPQ_1389_MONOMER, UTI89_C0693, UTI89_C2789, UTI89_C3323, UTI89_C4400, MetaCyc_GHPQ_2770_MONOMER, MetaCyc_GHPQ_3298_MONOMER, MetaCyc_GHPQ_4359_MONOMER, UTI89_C3300, UTI89_C4685, MetaCyc_GHPQ_3275_MONOMER, MetaCyc_GHPQ_4638_MONOMER, UTI89_C3884, MetaCyc_GHPQ_3847_MONOMER, UTI89_C2302, MetaCyc_GHPQ_2284_MONOMER, UTI89_C0765, MetaCyc_GHPQ_4231_MONOMER, MetaCyc_GHPQ_760_MONOMER, UTI89_C2055, MetaCyc_GHPQ_2038_MONOMER, UTI89_C4058, MetaCyc_GHPQ_1953_MONOMER, MetaCyc_GHPQ_4021_MONOMER, UTI89_C2054, MetaCyc_GHPQ_2037_MONOMER, UTI89_C3945, UTI89_C4875, MetaCyc_GHPQ_3908_MONOMER, MetaCyc_GHPQ_3966_MONOMER, MetaCyc_GHPQ_4828_MONOMER, UTI89_C0137, UTI89_C0009, UTI89_C2788, MetaCyc_GHPQ_9_MONOMER, MetaCyc_GHPQ_2769_MONOMER, UTI89_C4093, MetaCyc_GHPQ_4055_MONOMER, UTI89_C4398, MetaCyc_GHPQ_4981_MONOMER